ME_matrix_GlcAer_WT (opencobra/cobratoolbox): Reactions with no subsystem (part 494 of 494)
Organism: an organism or community that the file does not name
61636 reactions.

- GudD_mono_inact -> GudD_mono + DM_GudD_mono_ProtM_min_slack + DM_GudD_mono_ProtM_max_slack. GudD_DREC, no gene assigned.
- GudD_mono + DM_GudD_mono_ProtM_min_slack + 100000 DM_GudD_mono_ProtM_max_slack ->. DM_GudD_mono, no gene assigned.
- RibA_mono + GTP C10H12N5O14P3 + 3 H2O -> RibA_gtp_cplx. GTPCII2_RibA_A, no gene assigned.
- RibA_gtp_cplx -> RibA_25drapp_cplx. GTPCII2_RibA_B, no gene assigned.
- RibA_25drapp_cplx -> for + 2 H+ + Diphosphate + 2,5-Diamino-6-(ribosylamino)-4-(3H)-pyrimidinone 5'-phosphate + RibA_mono_inact. GTPCII2_RibA_C, no gene assigned.
- RibA_mono_inact -> RibA_mono + DM_RibA_mono_ProtM_min_slack + DM_RibA_mono_ProtM_max_slack. RibA_DREC, no gene assigned.
- RibA_mono + DM_RibA_mono_ProtM_min_slack + 100000 DM_RibA_mono_ProtM_max_slack ->. DM_RibA_mono, no gene assigned.
- CynT_mono + H2O + CO2 -> CynT_co2_cplx. HCO3E_CynT_A, no gene assigned.
- CynT_co2_cplx -> CynT_hco3_cplx. HCO3E_CynT_B, no gene assigned.
- CynT_hco3_cplx -> H+ + hco3 + CynT_mono_inact. HCO3E_CynT_C, no gene assigned.
- CynT_mono_inact -> CynT_mono + DM_CynT_mono_ProtM_min_slack + DM_CynT_mono_ProtM_max_slack. CynT_DREC, no gene assigned.
- CynT_mono + H+ + hco3 -> CynT_hco3_cplx_R. HCO3E_CynT_E, no gene assigned.
- CynT_hco3_cplx_R -> CynT_co2_cplx_R. HCO3E_CynT_F, no gene assigned.
- CynT_co2_cplx_R -> H2O + CO2 + CynT_mono_inact. HCO3E_CynT_G, no gene assigned.
- CynT_mono + DM_CynT_mono_ProtM_min_slack + 100000 DM_CynT_mono_ProtM_max_slack ->. DM_CynT_mono, no gene assigned.
- Can_mono + H+ + hco3 -> Can_hco3_cplx_R. HCO3E_Can_E, no gene assigned.
- Can_hco3_cplx_R -> Can_co2_cplx_R. HCO3E_Can_F, no gene assigned.
- Can_co2_cplx_R -> H2O + CO2 + Can_mono_inact. HCO3E_Can_G, no gene assigned.
- Can_mono_inact -> Can_mono + DM_Can_mono_ProtM_min_slack + DM_Can_mono_ProtM_max_slack. Can_DREC, no gene assigned.
- Can_mono + H2O + CO2 -> Can_co2_cplx. HCO3E_Can_A, no gene assigned.
- Can_co2_cplx -> Can_hco3_cplx. HCO3E_Can_B, no gene assigned.
- Can_hco3_cplx -> H+ + hco3 + Can_mono_inact. HCO3E_Can_C, no gene assigned.
- Can_mono + DM_Can_mono_ProtM_min_slack + 100000 DM_Can_mono_ProtM_max_slack ->. DM_Can_mono, no gene assigned.
- ThiM_mono + ATP C10H12N5O13P3 + 4mhetz -> ThiM_4mhetz_cplx. HETZK_ThiM_A, no gene assigned.
- ThiM_4mhetz_cplx -> ThiM_4mpetz_cplx. HETZK_ThiM_B, no gene assigned.
- ThiM_4mpetz_cplx -> ADP C10H12N5O10P2 + H+ + 4-Methyl-5-(2-phosphoethyl)-thiazole + ThiM_mono_inact. HETZK_ThiM_C, no gene assigned.
- ThiM_mono_inact -> ThiM_mono + DM_ThiM_mono_ProtM_min_slack + DM_ThiM_mono_ProtM_max_slack. ThiM_DREC, no gene assigned.
- ThiM_mono + DM_ThiM_mono_ProtM_min_slack + 100000 DM_ThiM_mono_ProtM_max_slack ->. DM_ThiM_mono, no gene assigned.
- LacZ_mono + H2O + lcts -> LacZ_lcts_cplx. LACZ_LacZ_A, no gene assigned.
- LacZ_lcts_cplx -> LacZ_gal_cplx. LACZ_LacZ_B, no gene assigned.
- LacZ_gal_cplx -> gal + glc-D + LacZ_mono_inact. LACZ_LacZ_C, no gene assigned.
- LacZ_mono_inact -> LacZ_mono + DM_LacZ_mono_ProtM_min_slack + DM_LacZ_mono_ProtM_max_slack. LacZ_DREC, no gene assigned.
- LacZ_mono + DM_LacZ_mono_ProtM_min_slack + 100000 DM_LacZ_mono_ProtM_max_slack ->. DM_LacZ_mono, no gene assigned.
- RhaA_mono + lyx-L -> RhaA_lyx-L_cplx. LYXI_RhaA_A, no gene assigned.
- RhaA_lyx-L_cplx -> RhaA_xylu-L_cplx. LYXI_RhaA_B, no gene assigned.
- RhaA_xylu-L_cplx -> xylu-L + RhaA_mono_inact. LYXI_RhaA_C, no gene assigned.
- RhaA_mono_inact -> RhaA_mono + DM_RhaA_mono_ProtM_min_slack + DM_RhaA_mono_ProtM_max_slack. RhaA_DREC, no gene assigned.
- RhaA_mono + DM_RhaA_mono_ProtM_min_slack + 100000 DM_RhaA_mono_ProtM_max_slack ->. DM_RhaA_mono, no gene assigned.
- RhaA_mono + rmn -> RhaA_rmn_cplx. RMI_RhaA_A, no gene assigned.
- RhaA_rmn_cplx -> RhaA_rml_cplx. RMI_RhaA_B, no gene assigned.
- RhaA_rml_cplx -> rml + RhaA_mono_inact. RMI_RhaA_C, no gene assigned.
- RhaB_mono + ATP C10H12N5O13P3 + rml -> RhaB_rml_cplx. RMK_RhaB_A, no gene assigned.
- RhaB_rml_cplx -> RhaB_rml1p_cplx. RMK_RhaB_B, no gene assigned.
- RhaB_rml1p_cplx -> ADP C10H12N5O10P2 + H+ + rml1p + RhaB_mono_inact. RMK_RhaB_C, no gene assigned.
- RhaB_mono_inact -> RhaB_mono + DM_RhaB_mono_ProtM_min_slack + DM_RhaB_mono_ProtM_max_slack. RhaB_DREC, no gene assigned.
- RhaB_mono + DM_RhaB_mono_ProtM_min_slack + 100000 DM_RhaB_mono_ProtM_max_slack ->. DM_RhaB_mono, no gene assigned.
- RhaA_mono + rml -> RhaA_rml_cplx_R. RMI_RhaA_E, no gene assigned.
- RhaA_rml_cplx_R -> RhaA_rmn_cplx_R. RMI_RhaA_F, no gene assigned.
- RhaA_rmn_cplx_R -> rmn + RhaA_mono_inact. RMI_RhaA_G, no gene assigned.
- YeaU_mono + NAD+ + mal-D -> YeaU_mal-D_cplx. MALDDH_YeaU_A, no gene assigned.
- YeaU_mal-D_cplx -> YeaU_pyr_cplx. MALDDH_YeaU_B, no gene assigned.
- YeaU_pyr_cplx -> NADH + CO2 + pyr + YeaU_mono_inact. MALDDH_YeaU_C, no gene assigned.
- YeaU_mono_inact -> YeaU_mono + DM_YeaU_mono_ProtM_min_slack + DM_YeaU_mono_ProtM_max_slack. YeaU_DREC, no gene assigned.
- YeaU_mono + DM_YeaU_mono_ProtM_min_slack + 100000 DM_YeaU_mono_ProtM_max_slack ->. DM_YeaU_mono, no gene assigned.
- MngB_mono + H2O + 2(alpha-D-Mannosyl-6-phosphate)-D-glycerate -> MngB_man6pglyc_cplx. MANPGH_MngB_A, no gene assigned.
- MngB_man6pglyc_cplx -> MngB_glyc-R_cplx. MANPGH_MngB_B, no gene assigned.
- MngB_glyc-R_cplx -> (R)-Glycerate + D-Mannose 6-phosphate + MngB_mono_inact. MANPGH_MngB_C, no gene assigned.
- MngB_mono_inact -> MngB_mono + DM_MngB_mono_ProtM_min_slack + DM_MngB_mono_ProtM_max_slack. MngB_DREC, no gene assigned.
- MngB_mono + DM_MngB_mono_ProtM_min_slack + 100000 DM_MngB_mono_ProtM_max_slack ->. DM_MngB_mono, no gene assigned.
- SseA_mono + cyan + Mercaptopyruvate -> SseA_mercppyr_cplx. MCPST_SseA_A, no gene assigned.
- SseA_mercppyr_cplx -> SseA_tcynt_cplx. MCPST_SseA_B, no gene assigned.
- SseA_tcynt_cplx -> H+ + pyr + Thiocyanate + SseA_mono_inact. MCPST_SseA_C, no gene assigned.
- SseA_mono_inact -> SseA_mono + DM_SseA_mono_ProtM_min_slack + DM_SseA_mono_ProtM_max_slack. SseA_DREC, no gene assigned.
- SseA_mono + DM_SseA_mono_ProtM_min_slack + 100000 DM_SseA_mono_ProtM_max_slack ->. DM_SseA_mono, no gene assigned.
- YgfG_mono + H+ + (S)-Methylmalonyl-CoA -> YgfG_mmcoa-S_cplx. MMCD_YgfG_A, no gene assigned.
- YgfG_mmcoa-S_cplx -> YgfG_ppcoa_cplx. MMCD_YgfG_B, no gene assigned.
- YgfG_ppcoa_cplx -> CO2 + Propanoyl-CoA + YgfG_mono_inact. MMCD_YgfG_C, no gene assigned.
- YgfG_mono_inact -> YgfG_mono + DM_YgfG_mono_ProtM_min_slack + DM_YgfG_mono_ProtM_max_slack. YgfG_DREC, no gene assigned.
- YgfG_mono + DM_YgfG_mono_ProtM_min_slack + 100000 DM_YgfG_mono_ProtM_max_slack ->. DM_YgfG_mono, no gene assigned.
- SolA_mono + H2O + Nmtrp + O2 -> SolA_Nmtrp_cplx. MTRPOX_SolA_A, no gene assigned.
- SolA_Nmtrp_cplx -> SolA_fald_cplx. MTRPOX_SolA_B, no gene assigned.
- SolA_fald_cplx -> trp-L + fald + h2o2 + SolA_mono_inact. MTRPOX_SolA_C, no gene assigned.
- SolA_mono_inact -> SolA_mono + DM_SolA_mono_ProtM_min_slack + DM_SolA_mono_ProtM_max_slack. SolA_DREC, no gene assigned.
- SolA_mono + DM_SolA_mono_ProtM_min_slack + 100000 DM_SolA_mono_ProtM_max_slack ->. DM_SolA_mono, no gene assigned.
- SolA_mono + H2O + O2 + sarcs -> SolA_sarcs_cplx. SARCOX_SolA_A, no gene assigned.
- SolA_sarcs_cplx -> SolA_fald_cplx_2. SARCOX_SolA_B, no gene assigned.
- SolA_fald_cplx_2 -> gly + fald + h2o2 + SolA_mono_inact. SARCOX_SolA_C, no gene assigned.
- LigA_mono + H2O + NAD+ -> LigA_nad_cplx. NADDP_LigA_A, no gene assigned.
- LigA_nad_cplx -> LigA_nmn_cplx. NADDP_LigA_B, no gene assigned.
- LigA_nmn_cplx -> AMP C10H12N5O7P + 2 H+ + NMN C11H14N2O8P + LigA_mono_inact. NADDP_LigA_C, no gene assigned.
- LigA_mono_inact -> LigA_mono + DM_LigA_mono_ProtM_min_slack + DM_LigA_mono_ProtM_max_slack. LigA_DREC, no gene assigned.
- LigA_mono + DM_LigA_mono_ProtM_min_slack + 100000 DM_LigA_mono_ProtM_max_slack ->. DM_LigA_mono, no gene assigned.
- NadR_mono + ATP C10H12N5O13P3 + H+ + NMN C11H14N2O8P -> NadR_nmn_cplx. NMNAT_NadR_A, no gene assigned.
- NadR_nmn_cplx -> NadR_nad_cplx. NMNAT_NadR_B, no gene assigned.
- NadR_nad_cplx -> NAD+ + Diphosphate + NadR_mono_inact. NMNAT_NadR_C, no gene assigned.
- NadR_mono_inact -> NadR_mono + DM_NadR_mono_ProtM_min_slack + DM_NadR_mono_ProtM_max_slack. NadR_DREC, no gene assigned.
- NadR_mono + DM_NadR_mono_ProtM_min_slack + 100000 DM_NadR_mono_ProtM_max_slack ->. DM_NadR_mono, no gene assigned.
- YfjB_mono + ATP C10H12N5O13P3 + NAD+ -> YfjB_nad_cplx. NADK_YfjB_A, no gene assigned.
- YfjB_nad_cplx -> YfjB_nadp_cplx. NADK_YfjB_B, no gene assigned.
- YfjB_nadp_cplx -> ADP C10H12N5O10P2 + H+ + NADP+ + YfjB_mono_inact. NADK_YfjB_C, no gene assigned.
- YfjB_mono_inact -> YfjB_mono + DM_YfjB_mono_ProtM_min_slack + DM_YfjB_mono_ProtM_max_slack. YfjB_DREC, no gene assigned.
- YfjB_mono + DM_YfjB_mono_ProtM_min_slack + 100000 DM_YfjB_mono_ProtM_max_slack ->. DM_YfjB_mono, no gene assigned.
- PncA_mono + H2O + ncam -> PncA_ncam_cplx. NNAM_PncA_A, no gene assigned.
- PncA_ncam_cplx -> PncA_nac_cplx. NNAM_PncA_B, no gene assigned.
- PncA_nac_cplx -> nac + Ammonium + PncA_mono_inact. NNAM_PncA_C, no gene assigned.
- PncA_mono_inact -> PncA_mono + DM_PncA_mono_ProtM_min_slack + DM_PncA_mono_ProtM_max_slack. PncA_DREC, no gene assigned.
- PncA_mono + DM_PncA_mono_ProtM_min_slack + 100000 DM_PncA_mono_ProtM_max_slack ->. DM_PncA_mono, no gene assigned.
- Hmp_mono + NADH + 2 no + 2 O2 -> Hmp_no_cplx. NODOx_Hmp_A, no gene assigned.
- Hmp_no_cplx -> Hmp_no3_cplx. NODOx_Hmp_B, no gene assigned.
- Hmp_no3_cplx -> H+ + NAD+ + 2 no3 + Hmp_mono_inact. NODOx_Hmp_C, no gene assigned.
- Hmp_mono_inact -> Hmp_mono + DM_Hmp_mono_ProtM_min_slack + DM_Hmp_mono_ProtM_max_slack. Hmp_DREC, no gene assigned.
- Hmp_mono + DM_Hmp_mono_ProtM_min_slack + 100000 DM_Hmp_mono_ProtM_max_slack ->. DM_Hmp_mono, no gene assigned.
- Hmp_mono + NADPH + 2 no + 2 O2 -> Hmp_no_cplx_2. NODOy_Hmp_A, no gene assigned.
- Hmp_no_cplx_2 -> Hmp_no3_cplx_2. NODOy_Hmp_B, no gene assigned.
- Hmp_no3_cplx_2 -> H+ + NADP+ + 2 no3 + Hmp_mono_inact. NODOy_Hmp_C, no gene assigned.
- HscC_mono + ATP C10H12N5O13P3 + H2O -> HscC_atp_cplx. NTP1_HscC_A, no gene assigned.
- HscC_atp_cplx -> HscC_adp_cplx. NTP1_HscC_B, no gene assigned.
- HscC_adp_cplx -> ADP C10H12N5O10P2 + H+ + Phosphate + HscC_mono_inact. NTP1_HscC_C, no gene assigned.
- HscC_mono_inact -> HscC_mono + DM_HscC_mono_ProtM_min_slack + DM_HscC_mono_ProtM_max_slack. HscC_DREC, no gene assigned.
- HscC_mono + DM_HscC_mono_ProtM_min_slack + 100000 DM_HscC_mono_ProtM_max_slack ->. DM_HscC_mono, no gene assigned.
- Gph_mono + H2O + 2pglyc -> Gph_2pglyc_cplx. PGLYCP_Gph_A, no gene assigned.
- Gph_2pglyc_cplx -> Gph_glyclt_cplx. PGLYCP_Gph_B, no gene assigned.
- Gph_glyclt_cplx -> Phosphate + Glycolate C2H3O3 + Gph_mono_inact. PGLYCP_Gph_C, no gene assigned.
- Gph_mono_inact -> Gph_mono + DM_Gph_mono_ProtM_min_slack + DM_Gph_mono_ProtM_max_slack. Gph_DREC, no gene assigned.
- Gph_mono + DM_Gph_mono_ProtM_min_slack + 100000 DM_Gph_mono_ProtM_max_slack ->. DM_Gph_mono, no gene assigned.
- PdxK_mono + ATP C10H12N5O13P3 + Pyridoxamine -> PdxK_pydam_cplx. PYDAMK_PdxK_A, no gene assigned.
- PdxK_pydam_cplx -> PdxK_pyam5p_cplx. PYDAMK_PdxK_B, no gene assigned.
- PdxK_pyam5p_cplx -> ADP C10H12N5O10P2 + H+ + Pyridoxamine 5'-phosphate + PdxK_mono_inact. PYDAMK_PdxK_C, no gene assigned.
- PdxK_mono_inact -> PdxK_mono + DM_PdxK_mono_ProtM_min_slack + DM_PdxK_mono_ProtM_max_slack. PdxK_DREC, no gene assigned.
- PdxK_mono + DM_PdxK_mono_ProtM_min_slack + 100000 DM_PdxK_mono_ProtM_max_slack ->. DM_PdxK_mono, no gene assigned.
- PdxK_mono + ATP C10H12N5O13P3 + pydx -> PdxK_pydx_cplx. PYDXK_PdxK_A, no gene assigned.
- PdxK_pydx_cplx -> PdxK_pydx5p_cplx. PYDXK_PdxK_B, no gene assigned.
- PdxK_pydx5p_cplx -> ADP C10H12N5O10P2 + H+ + Pyridoxal 5'-phosphate + PdxK_mono_inact. PYDXK_PdxK_C, no gene assigned.
- PdxK_mono + ATP C10H12N5O13P3 + Pyridoxine -> PdxK_pydxn_cplx. PYDXNK_PdxK_A, no gene assigned.
- PdxK_pydxn_cplx -> PdxK_pdx5p_cplx. PYDXNK_PdxK_B, no gene assigned.
- PdxK_pdx5p_cplx -> ADP C10H12N5O10P2 + H+ + Pyridoxine 5'-phosphate + PdxK_mono_inact. PYDXNK_PdxK_C, no gene assigned.
- PdxK_mono + ATP C10H12N5O13P3 + 4ahmmp -> PdxK_4ahmmp_cplx. HMPK1_PdxK_A, no gene assigned.
- PdxK_4ahmmp_cplx -> PdxK_4ampm_cplx. HMPK1_PdxK_B, no gene assigned.
- PdxK_4ampm_cplx -> ADP C10H12N5O10P2 + H+ + 4-Amino-2-methyl-5-phosphomethylpyrimidine + PdxK_mono_inact. HMPK1_PdxK_C, no gene assigned.
- PhnN_mono + ATP C10H12N5O13P3 + D-Ribose 1,5-bisphosphate -> PhnN_r15bp_cplx. R15BPK_PhnN_A, no gene assigned.
- PhnN_r15bp_cplx -> PhnN_prpp_cplx. R15BPK_PhnN_B, no gene assigned.
- PhnN_prpp_cplx -> ADP C10H12N5O10P2 + prpp + PhnN_mono_inact. R15BPK_PhnN_C, no gene assigned.
- PhnN_mono_inact -> PhnN_mono + DM_PhnN_mono_ProtM_min_slack + DM_PhnN_mono_ProtM_max_slack. PhnN_DREC, no gene assigned.
- PhnN_mono + DM_PhnN_mono_ProtM_min_slack + 100000 DM_PhnN_mono_ProtM_max_slack ->. DM_PhnN_mono, no gene assigned.
- SelD_mono + ATP C10H12N5O13P3 + H2O + seln -> SelD_seln_cplx. SELNPS_SelD_A, no gene assigned.
- SelD_seln_cplx -> SelD_selnp_cplx. SELNPS_SelD_B, no gene assigned.
- SelD_selnp_cplx -> AMP C10H12N5O7P + Phosphate + selnp + SelD_mono_inact. SELNPS_SelD_C, no gene assigned.
- SelD_mono_inact -> SelD_mono + DM_SelD_mono_ProtM_min_slack + DM_SelD_mono_ProtM_max_slack. SelD_DREC, no gene assigned.
- SelD_mono + DM_SelD_mono_ProtM_min_slack + 100000 DM_SelD_mono_ProtM_max_slack ->. DM_SelD_mono, no gene assigned.
- YcfN_mono + ATP C10H12N5O13P3 + thm -> YcfN_thm_cplx. TMK_YcfN_A, no gene assigned.
- YcfN_thm_cplx -> YcfN_thmmp_cplx. TMK_YcfN_B, no gene assigned.
- YcfN_thmmp_cplx -> ADP C10H12N5O10P2 + H+ + thmmp + YcfN_mono_inact. TMK_YcfN_C, no gene assigned.
- YcfN_mono_inact -> YcfN_mono + DM_YcfN_mono_ProtM_min_slack + DM_YcfN_mono_ProtM_max_slack. YcfN_DREC, no gene assigned.
- YcfN_mono + DM_YcfN_mono_ProtM_min_slack + 100000 DM_YcfN_mono_ProtM_max_slack ->. DM_YcfN_mono, no gene assigned.
- AcpT_mono + CoA + apoACP -> AcpT_apoACP_cplx. ACPS1_AcpT_A, no gene assigned.
- AcpT_apoACP_cplx -> AcpT_pap_cplx. ACPS1_AcpT_B, no gene assigned.
- AcpT_pap_cplx -> H+ + ACP + pap + AcpT_mono_inact. ACPS1_AcpT_C, no gene assigned.
- AcpT_mono_inact -> AcpT_mono + DM_AcpT_mono_ProtM_min_slack + DM_AcpT_mono_ProtM_max_slack. AcpT_DREC, no gene assigned.
- AcpT_mono + DM_AcpT_mono_ProtM_min_slack + 100000 DM_AcpT_mono_ProtM_max_slack ->. DM_AcpT_mono, no gene assigned.
- GudX_mono + glcr -> GudX_glcr_cplx. GLCRD_GudX_A, no gene assigned.
- GudX_glcr_cplx -> GudX_5dh4dglc_cplx. GLCRD_GudX_B, no gene assigned.
- GudX_5dh4dglc_cplx -> H2O + 5dh4dglc + GudX_mono_inact. GLCRD_GudX_C, no gene assigned.
- GudX_mono_inact -> GudX_mono + DM_GudX_mono_ProtM_min_slack + DM_GudX_mono_ProtM_max_slack. GudX_DREC, no gene assigned.
- GudX_mono + DM_GudX_mono_ProtM_min_slack + 100000 DM_GudX_mono_ProtM_max_slack ->. DM_GudX_mono, no gene assigned.
- NudC_mono + H2O + NAD+ -> NudC_nad_cplx. NADDP_NudC_A, no gene assigned.
- NudC_nad_cplx -> NudC_nmn_cplx. NADDP_NudC_B, no gene assigned.
- NudC_nmn_cplx -> AMP C10H12N5O7P + 2 H+ + NMN C11H14N2O8P + NudC_mono_inact. NADDP_NudC_C, no gene assigned.
- NudC_mono_inact -> NudC_mono + DM_NudC_mono_ProtM_min_slack + DM_NudC_mono_ProtM_max_slack. NudC_DREC, no gene assigned.
- NudC_mono + DM_NudC_mono_ProtM_min_slack + 100000 DM_NudC_mono_ProtM_max_slack ->. DM_NudC_mono, no gene assigned.
- PdxY_mono + ATP C10H12N5O13P3 + pydx -> PdxY_pydx_cplx. PYDXK_PdxY_A, no gene assigned.
- PdxY_pydx_cplx -> PdxY_pydx5p_cplx. PYDXK_PdxY_B, no gene assigned.
- PdxY_pydx5p_cplx -> ADP C10H12N5O10P2 + H+ + Pyridoxal 5'-phosphate + PdxY_mono_inact. PYDXK_PdxY_C, no gene assigned.
- PdxY_mono_inact -> PdxY_mono + DM_PdxY_mono_ProtM_min_slack + DM_PdxY_mono_ProtM_max_slack. PdxY_DREC, no gene assigned.
- PdxY_mono + DM_PdxY_mono_ProtM_min_slack + 100000 DM_PdxY_mono_ProtM_max_slack ->. DM_PdxY_mono, no gene assigned.
- GreB_mono + GreB_mono_Prot_min_slack + 100000 GreB_mono_Prot_max_slack ->. DM_GreB_mono, no gene assigned.
- Mfd_mono + Mfd_mono_Prot_min_slack + 100000 Mfd_mono_Prot_max_slack ->. DM_Mfd_mono, no gene assigned.
- NusA_mono + NusA_mono_Prot_min_slack + 100000 NusA_mono_Prot_max_slack ->. DM_NusA_mono, no gene assigned.
- NusB_mono + NusB_mono_Prot_min_slack + 100000 NusB_mono_Prot_max_slack ->. DM_NusB_mono, no gene assigned.
- RpoZ_mono + RpoZ_mono_Prot_min_slack + 100000 RpoZ_mono_Prot_max_slack ->. DM_RpoZ_mono, no gene assigned.
- Rrf_mono + Rrf_mono_Prot_min_slack + 100000 Rrf_mono_Prot_max_slack ->. DM_Rrf_mono, no gene assigned.
- ThiI_mono + ThiI_mono_Prot_min_slack + 100000 ThiI_mono_Prot_max_slack ->. DM_ThiI_mono, no gene assigned.
- TruB_mono + TruB_mono_Prot_min_slack + 100000 TruB_mono_Prot_max_slack ->. DM_TruB_mono, no gene assigned.
- RF3_mono.GDP + RF3_mono.GDP_Prot_min_slack + 100000 RF3_mono.GDP_Prot_max_slack ->. DM_RF3_mono.GDP, no gene assigned.
- RNase_P_cplx + RNase_P_cplx_Prot_min_slack + 100000 RNase_P_cplx_Prot_max_slack ->. DM_RNase_P_cplx, no gene assigned.
- degradosome + degradosome_Prot_min_slack + 100000 degradosome_Prot_max_slack ->. DM_degradosome, no gene assigned.